S1SBMLmodel (Benjamin-Reyes-S/MitoCore-curation-workflow): Alcohol metabolism
Organism: Homo sapiens
7 reactions and 21 genes.

reaction | equation | compartment | EC | gene rule | PMID
ALCD2yf Ethanol + NADP+ --> Acetaldehyde + NADPH + H+ | NADP + Ethanol => H + NADPH + Acetaldehyde | cytosol | 1.1.1.2 | AKR1A1 | -
ACALDtm Acetaldehyde diffusion into mitochondrion | Acetaldehyde [mitochondrion] <=> Acetaldehyde [cytosol] | several | - | N/A | -
ALDD2x Acetaldehyde + NAD+ + H2O --> Acetate + NADH + H+ | H2O + NAD + Acetaldehyde => 2 H + NADH + Acetate | cytosol | 1.2.1.3, 1.2.1.19, 1.2.1.24, 1.2.1.31, 1.2.1.36, 1.2.1.48, 1.2.1.5, 1.2.1.69, 1.2.1.88 | ALDH7A1 or ALDH9A1 or ALDH3B1 or ALDH3A1 or ALDH3B2 or ALDH1A3 | -
ACS ATP + Acetate + CoA --> AMP + Diphosphate + Acetyl-CoA | ATP + CoA + Acetate => Acetyl-CoA + AMP + Diphosphate | cytosol | 6.2.1.1, 6.2.1.17 | ACSS2 | -
ALCD2if Ethanol + NAD+ --> Acetaldehyde + NADH + H+ | NAD + Ethanol => H + NADH + Acetaldehyde | cytosol | 1.1.1.1 | (ADH5 and ADH1C) or ADHFE1 or ADH6 or PTGR3 or ADH1A or ADH7 or ADH1B or ADH5 or ADH4 or ADH1C | -
ALDD2xm Acetaldehyde + NAD+ + H2O --> Acetate + NADH + H+ | H2O + NAD + Acetaldehyde => 2 H + NADH + Acetate | mitochondrion | 1.2.1.3, 1.2.1.19, 1.2.1.24, 1.2.1.31, 1.2.1.36, 1.2.1.48, 1.2.1.5, 1.2.1.69, 1.2.1.88 | ALDH1B1 or ALDH3A2 or ALDH7A1 or ALDH9A1 or ALDH3B1 or ALDH3A1 or ALDH3B2 or ALDH1A3 | -
ACSm ATP + Acetate + CoA --> AMP + Diphosphate + Acetyl-CoA | ATP + CoA + Acetate => Acetyl-CoA + AMP + Diphosphate | mitochondrion | 6.2.1.1, 6.2.1.17 | ACSS1 or ACSS2 | -

Genes: AKR1A1, ADH5, ADH1C, ADHFE1, ADH6, PTGR3, ADH1A, ADH7, ADH1B, ADH4, N/A, ALDH1B1, ALDH3A2, ALDH7A1, ALDH9A1, ALDH3B1, ALDH3A1, ALDH3B2, ALDH1A3, ACSS1, ACSS2